Pathway: Degradation of aromatic compounds - Neobacillus thermocopriae
KEGG pathway ntm01220
Organism: Neobacillus thermocopriae (Prokaryotes > Bacteria > Bacilli > Neobacillus)
Derived from the reference map by orthology, which does not show that the pathway is active here.
Class: Pathway map

Catechol meta-cleavage, catechol => acetyl-CoA / 4-methylcatechol => propanoyl-CoA (module M00569, partly present):
(1) Catechol => 2-Hydroxymuconate semialdehyde. Reaction R00816. No gene is listed for this step.
(2) 2-Hydroxymuconate semialdehyde => 2-Hydroxymuconate. 2-Hydroxymuconate semialdehyde + NAD+ + H2O <=> 2-Hydroxymuconate + NADH + H+ (R02762, EC 1.2.1.85). Catalysed by aminomuconate-semialdehyde/2-hydroxymuconate-6-semialdehyde dehydrogenase: BTDUT50_14565.
(3) 2-Hydroxymuconate <=> gamma-Oxalocrotonate (R03966, EC 5.3.2.6). Catalysed by 4-oxalocrotonate tautomerase: BTDUT50_02240, BTDUT50_14540.
(4) gamma-Oxalocrotonate => 2-Hydroxy-2,4-pentadienoate. gamma-Oxalocrotonate <=> 2-Hydroxy-2,4-pentadienoate + CO2 (R02602, EC 4.1.1.77). Catalysed by 2-oxo-3-hexenedioate decarboxylase: BTDUT50_14545.
(5) 2-Hydroxy-2,4-pentadienoate => 4-Hydroxy-2-oxopentanoate. 2-Hydroxy-2,4-pentadienoate + H2O <=> 4-Hydroxy-2-oxopentanoate (R02601, EC 4.2.1.80). Catalysed by 2-keto-4-pentenoate hydratase: BTDUT50_14560.
(6) 4-Hydroxy-2-oxopentanoate => Pyruvate + Acetaldehyde. Acetaldehyde + Pyruvate <=> 4-Hydroxy-2-oxopentanoate (R00750, EC 4.1.3.39). Catalysed by 4-hydroxy 2-oxovalerate aldolase: dmpG (BTDUT50_14550).
(7) Acetaldehyde => Acetyl-CoA. Acetaldehyde + CoA + NAD+ <=> Acetyl-CoA + NADH + H+ (R00228, EC 1.2.1.10). Catalysed by acetaldehyde dehydrogenase / alcohol dehydrogenase: BTDUT50_02005; acetaldehyde dehydrogenase: BTDUT50_14555.
(8) New starting compound: 4-Methylcatechol => 2-Hydroxy-5-methyl-cis,cis-muconic semialdehyde. Reaction R05295. No gene is listed for this step.
(9) 2-Hydroxy-5-methyl-cis,cis-muconic semialdehyde => 2-Hydroxy-5-methyl-cis,cis-muconate. 2-Hydroxy-5-methyl-cis,cis-muconic semialdehyde + NAD+ + H2O <=> 2-Hydroxy-5-methyl-cis,cis-muconate + NADH + H+ (R05353, EC 1.2.1.85). Catalysed by aminomuconate-semialdehyde/2-hydroxymuconate-6-semialdehyde dehydrogenase: BTDUT50_14565.
(10) 2-Hydroxy-5-methyl-cis,cis-muconate <=> 2-Oxo-5-methyl-cis-muconate (R05389, EC 5.3.2.6). Catalysed by 4-oxalocrotonate tautomerase: BTDUT50_02240, BTDUT50_14540.
(11) 2-Oxo-5-methyl-cis-muconate => 2-Hydroxy-cis-hex-2,4-dienoate. 2-Oxo-5-methyl-cis-muconate <=> 2-Hydroxy-cis-hex-2,4-dienoate + CO2 (R05374, EC 4.1.1.77). Catalysed by 2-oxo-3-hexenedioate decarboxylase: BTDUT50_14545.
(12) 2-Hydroxy-cis-hex-2,4-dienoate => 4-Hydroxy-2-oxohexanoic acid. Reaction R05864. No gene is listed for this step.
(13) 4-Hydroxy-2-oxohexanoic acid => Pyruvate + Propanal. Reaction R05298. No gene is listed for this step.
(14) Propanal => Propanoyl-CoA. Reaction R09097. No gene is listed for this step.

Further reactions:
- 3,4-Dihydroxyphenylacetate => 2-Hydroxy-5-carboxymethylmuconate semialdehyde. 3,4-Dihydroxyphenylacetate + Oxygen <=> 2-Hydroxy-5-carboxymethylmuconate semialdehyde (R03303, EC 1.13.11.15). Catalysed by 3,4-dihydroxyphenylacetate 2,3-dioxygenase: BTDUT50_14535.
- 1-Hydroxymethylnaphthalene => 1-Naphthaldehyde. 1-Hydroxymethylnaphthalene + NAD+ <=> 1-Naphthaldehyde + NADH + H+ (R06917, EC 1.1.1.1). Catalysed by acetaldehyde dehydrogenase / alcohol dehydrogenase: BTDUT50_02005; alcohol dehydrogenase, propanol-preferring: BTDUT50_02400, BTDUT50_14105.
- (2-Naphthyl)methanol => 2-Naphthaldehyde. (2-Naphthyl)methanol + NAD+ <=> 2-Naphthaldehyde + NADH + H+ (R06927, EC 1.1.1.1). Catalysed by acetaldehyde dehydrogenase / alcohol dehydrogenase: BTDUT50_02005; alcohol dehydrogenase, propanol-preferring: BTDUT50_02400, BTDUT50_14105.
